A KEGG organism pathway
Organism: Leuconostoc lactis (Prokaryotes > Bacteria > Bacilli > Leuconostoc)
Derived from the reference map by orthology, which does not show that the pathway is active here.

Reaction sequence 1:
(1) L-Glutamate => N-Acetyl-L-glutamate. Acetyl-CoA + L-Glutamate <=> CoA + N-Acetyl-L-glutamate (R00259, EC 2.3.1.1). Catalysed by glutamate N-acetyltransferase / amino-acid N-acetyltransferase: BCR17_04300.
(2) N-Acetyl-L-glutamate => N-Acetyl-L-glutamate 5-phosphate. ATP + N-Acetyl-L-glutamate <=> ADP + N-Acetyl-L-glutamate 5-phosphate (R02649, EC 2.7.2.8). Catalysed by acetylglutamate kinase: BCR17_04295.
(3) N-Acetyl-L-glutamate 5-phosphate => N-Acetyl-L-glutamate 5-semialdehyde. N-Acetyl-L-glutamate 5-semialdehyde + Orthophosphate + NADP+ <=> N-Acetyl-L-glutamate 5-phosphate + NADPH + H+ (R03443, EC 1.2.1.38). Catalysed by N-acetyl-gamma-glutamyl-phosphate reductase: BCR17_04305.
(4) N-Acetyl-L-glutamate 5-semialdehyde => N-Acetylornithine. N-Acetylornithine + 2-Oxoglutarate <=> N-Acetyl-L-glutamate 5-semialdehyde + L-Glutamate (R02283, EC 2.6.1.11). Catalysed by acetylornithine/N-succinyldiaminopimelate aminotransferase: argD (BCR17_04290).
(5) N-Acetylornithine => L-Ornithine. N-Acetylornithine + L-Glutamate <=> L-Ornithine + N-Acetyl-L-glutamate (R02282, EC 2.3.1.35). Catalysed by glutamate N-acetyltransferase / amino-acid N-acetyltransferase: BCR17_04300.

Further reactions:
* Pyruvate => (S)-2-Acetolactate. (S)-2-Acetolactate + CO2 <=> 2 Pyruvate (R00226, EC 2.2.1.6). Catalysed by acetolactate synthase I/II/III large subunit: BCR17_05875.
* 3-Methyl-2-oxobutanoic acid <=> L-Valine. L-Valine + 2-Oxoglutarate <=> 3-Methyl-2-oxobutanoic acid + L-Glutamate (R01214, EC 2.6.1.42). Catalysed by branched-chain amino acid aminotransferase: BCR17_07320.
* 2-Oxobutanoate => (S)-2-Aceto-2-hydroxybutanoate. Pyruvate + 2-Oxobutanoate <=> (S)-2-Aceto-2-hydroxybutanoate + CO2 (R08648, EC 2.2.1.6). Catalysed by acetolactate synthase I/II/III large subunit: BCR17_05875.
* (S)-3-Methyl-2-oxopentanoic acid <=> L-Isoleucine. L-Isoleucine + 2-Oxoglutarate <=> (S)-3-Methyl-2-oxopentanoic acid + L-Glutamate (R02199, EC 2.6.1.42). Catalysed by branched-chain amino acid aminotransferase: BCR17_07320.
* L-Aspartate => 4-Phospho-L-aspartate. ATP + L-Aspartate <=> ADP + 4-Phospho-L-aspartate (R00480, EC 2.7.2.4). Catalysed by aspartate kinase: BCR17_00490.
* 4-Phospho-L-aspartate => L-Aspartate 4-semialdehyde. L-Aspartate 4-semialdehyde + Orthophosphate + NADP+ <=> 4-Phospho-L-aspartate + NADPH + H+ (R02291, EC 1.2.1.11). Catalysed by aspartate-semialdehyde dehydrogenase: BCR17_03520.
* 2-Oxoglutarate => Succinyl-CoA. 2-Oxoglutarate + CoA + NAD+ <=> Succinyl-CoA + CO2 + NADH + H+ (R08549, EC 1.2.1.105). Catalysed by dihydrolipoyl dehydrogenase: BCR17_02000.
* 2-Oxoadipate => Glutaryl-CoA. 2-Oxoadipate + CoA + NAD+ <=> Glutaryl-CoA + CO2 + NADH + H+ (R01933, EC 1.2.1.-). Catalysed by dihydrolipoyl dehydrogenase: BCR17_02000.
* 2-Oxoadipate <=> L-2-Aminoadipate. L-2-Aminoadipate + 2-Oxoglutarate <=> 2-Oxoadipate + L-Glutamate (R01939, EC 2.6.1.39). Catalysed by 2-aminoadipate transaminase: BCR17_00105, BCR17_00125.
* Pyruvate => Acetyl-CoA. Pyruvate + CoA + NAD+ <=> Acetyl-CoA + CO2 + NADH + H+ (R00209, EC 1.2.1.104). Catalysed by pyruvate dehydrogenase E1 component subunit alpha: BCR17_02015; pyruvate dehydrogenase E1 component subunit beta: BCR17_02010; dihydrolipoyl dehydrogenase: BCR17_02000; pyruvate dehydrogenase E2 component (dihydrolipoyllysine-residue acetyltransferase): BCR17_02005.
* (S)-2-Acetolactate => (R)-Acetoin. (S)-2-Acetolactate <=> (R)-Acetoin + CO2 (R02948, EC 4.1.1.5). Catalysed by acetolactate decarboxylase: BCR17_01880.
* 3-Methyl-2-oxobutanoic acid => 2-Methylpropanoyl-CoA. 3-Methyl-2-oxobutanoic acid + CoA + NAD+ <=> 2-Methylpropanoyl-CoA + CO2 + NADH + H+ (R01210, EC 1.2.1.25). Catalysed by dihydrolipoyl dehydrogenase: BCR17_02000.
* 2-Oxobutanoate <=> (S)-2-Aminobutanoate. (S)-2-Aminobutanoate + 2-Oxoglutarate <=> 2-Oxobutanoate + L-Glutamate (R10991, EC 2.6.1.42). Catalysed by branched-chain amino acid aminotransferase: BCR17_07320.
* (S)-3-Methyl-2-oxopentanoic acid => (S)-2-Methylbutanoyl-CoA. (S)-3-Methyl-2-oxopentanoic acid + CoA + NAD+ <=> (S)-2-Methylbutanoyl-CoA + CO2 + NADH + H+ (R03171, EC 1.2.1.25). Catalysed by dihydrolipoyl dehydrogenase: BCR17_02000.
* 4-Methyl-2-oxopentanoate <=> L-Leucine. L-Leucine + 2-Oxoglutarate <=> 4-Methyl-2-oxopentanoate + L-Glutamate (R01090, EC 2.6.1.42). Catalysed by branched-chain amino acid aminotransferase: BCR17_07320.
* 4-Methyl-2-oxopentanoate => 3-Methylbutanoyl-CoA. 4-Methyl-2-oxopentanoate + CoA + NAD+ <=> 3-Methylbutanoyl-CoA + CO2 + NADH + H+ (R01651, EC 1.2.1.25). Catalysed by dihydrolipoyl dehydrogenase: BCR17_02000.
* L-Alanine <=> Pyruvate. L-Alanine + Glyoxylate <=> Pyruvate + Glycine (R00369, EC 2.6.1.-). Catalysed by 2-aminoadipate transaminase: BCR17_00105, BCR17_00125.
* Links 2-Oxo-5-methylthiopentanoic acid and Homomethionine. 2-Oxo-5-methylthiopentanoic acid + L-Amino acid <=> Homomethionine + 2-Oxo acid (R08622, EC 2.6.1.-). Catalysed by branched-chain amino acid aminotransferase: BCR17_07320.
* Links 2-Oxo-6-methylthiohexanoic acid and Dihomomethionine. 2-Oxo-6-methylthiohexanoic acid + L-Amino acid <=> Dihomomethionine + 2-Oxo acid (R08626, EC 2.6.1.-). Catalysed by branched-chain amino acid aminotransferase: BCR17_07320.

The pathway described above: 2-Oxocarboxylic acid metabolism - Leuconostoc lactis
KEGG pathway llf01210
Class: Pathway map

2-Oxocarboxylic acids, also called 2-oxo acids and alpha-keto acids, are the most elementary set of metabolites that includes pyruvate (2-oxopropanoate), 2-oxobutanoate, oxaloacetate (2-oxosuccinate) and 2-oxoglutarate. This diagram illustrates the architecture of chain extension and modification reaction modules for 2-oxocarboxylic acids. The chain extension module RM001 is a tricarboxylic pathway where acetyl-CoA derived carbon is used to extend the chain length by one. The chain modification modules RM002 (including RM032) and RM033, together with a reductive amination step (RC00006 or RC00036), generate basic and branched-chain amino acids, respectively. The modification module RM030 is used in the biosynthesis of glucosinolates, a class of plant secondary metabolites, for conversion to oxime followed by addition of thio-glucose moiety. Furthermore, the chain extension from 2-oxoadipate to 2-oxosuberate is followed by coenzyme B biosynthesis in methonogenic archaea.

Modules complete in this genome:
* Ornithine biosynthesis, glutamate => ornithine (M00028)
* Pyruvate oxidation, pyruvate => acetyl-CoA (M00307)
